Glutamine, Glutamate, Aspartate and Asparagine Biosynthesis in Lacticaseibacillus rhamnosus GG
Subsystem of Lactobacillus_rhamnosus_GG_SEED_model (chan-csu/modelEcnLggExoMetabolomes), a genome-scale metabolic model of Lacticaseibacillus rhamnosus GG. It holds 3 reactions and 3 genes.

reaction | equation | compartment | EC | gene rule | PMID
L-Glutamate:ammonia ligase (ADP-forming) | ATP + L-Glutamate + NH3 => L-Glutamine + ADP + Phosphate + H+ | cytosol | 6.3.1.2 | LGG_RS08155 | -
L-Asparagine amidohydrolase | H2O + L-Asparagine => L-Aspartate + NH3 | cytosol | 3.5.1.1, 3.5.1.38 | LGG_RS10810 | -
L-Aspartate ammonia-lyase | L-Aspartate <=> NH3 + Fumarate | cytosol | 3.5.1.38, 4.3.1.1 | LGG_RS13730 | -